A KEGG organism pathway
Organism: Halanaeroarchaeum sulfurireducens M27-SA2 (Prokaryotes > Archaea > Methanobacteriota > Halanaeroarchaeum)
Projected from a reference pathway through KEGG orthologs, so not all of it need apply to this organism.

[Reactions]
1-Hydroxymethylnaphthalene => 1-Naphthaldehyde. 1-Hydroxymethylnaphthalene + NAD+ <=> 1-Naphthaldehyde + NADH + H+ (R06917, EC 1.1.1.1). Catalysed by alcohol dehydrogenase, propanol-preferring: HLASA_1709.
(2-Naphthyl)methanol => 2-Naphthaldehyde. (2-Naphthyl)methanol + NAD+ <=> 2-Naphthaldehyde + NADH + H+ (R06927, EC 1.1.1.1). Catalysed by alcohol dehydrogenase, propanol-preferring: HLASA_1709.

Name of this pathway: Naphthalene degradation - Halanaeroarchaeum sulfurireducens M27-SA2
KEGG pathway hsf00626
Class: Metabolism > Xenobiotics biodegradation and metabolism
